Peptidoglycan biosynthesis in Ruminiclostridium papyrosolvens DSM 2782
Subsystem of Ruminiclostridium_3 (cgj-tang/MAMBO_MCMC_run), a genome-scale metabolic model of Ruminiclostridium papyrosolvens DSM 2782. It holds 7 reactions and 6 genes.
The model file names no subsystems; reactions are grouped by the subsystem or pathway that their identifiers have in BiGG, VMH, KEGG or MetaCyc, so a group may be only a fragment of its pathway.

1. UDP N acetylmuramoyl L alanyl D glutamate L lysine gamma ligase ADP forming, EC 6.3.2.7
   ATP + L-Lysine + UDP-N-acetylmuramoyl-L-alanyl-D-glutamate <=> ADP + Phosphate + H+ + UDP-N-acetylmuramoyl-L-alanyl-D-glutamyl-L-lysine  (cytosol_0)
   Genes: fig|588581.3.peg.4024

2. Undecaprenyl-diphosphate phosphohydrolase, EC 3.6.1.27
   H2O + Bactoprenyl diphosphate => Phosphate + 2 H+ + Undecaprenylphosphate  (cytosol_0)
   Genes: fig|588581.3.peg.1678

3. UDPMurAcoyl L Ala D gamma Glu L Lys D Ala D Ala undecaprenyl phosphate phospho N acetylmuramoyl pentapeptide transferase, EC 2.7.8.13
   Undecaprenylphosphate + UDPMurAc(oyl-L-Ala-D-gamma-Glu-L-Lys-D-Ala-D-Ala) <=> UMP + MurAc(oyl-L-Ala-D-gamma-Glu-L-Lys-D-Ala-D-Ala)-diphospho- undecaprenol  (cytosol_0)
   Genes: fig|588581.3.peg.2656

4. UDP N acetylmuramoyl L alanyl gamma D glutamyl meso 2 6 diaminopimeloyl D alanyl D alanine undecaprenyl phosphate phospho N acetylmuramoyl pentapeptide transferase, EC 2.7.8.13
   Undecaprenylphosphate + UDP-N-acetylmuramoyl-L-alanyl-D-glutamyl-6-carboxy-L-lysyl-D-alanyl- D-alanine <=> UMP + Undecaprenyl-diphospho-N-acetylmuramoyl-L-alanyl-D-glutamyl-meso-2-6-diaminopimeloyl-D-alanyl-D-alanine  (cytosol_0)
   Genes: fig|588581.3.peg.2656

5. UDP N acetyl D glucosamine undecaprenyl diphospho N acetylmuramoyl L alanyl gamma D glutamyl meso 2 6 diaminopimeloyl D alanyl D alanine 4 beta N acetylglucosaminlytransferase, EC 2.4.1.227
   UDP-N-acetylglucosamine + Undecaprenyl-diphospho-N-acetylmuramoyl-L-alanyl-D-glutamyl-meso-2-6-diaminopimeloyl-D-alanyl-D-alanine <=> UDP + Undecaprenyl-diphospho-N-acetylmuramoyl--N-acetylglucosamine-L-ala-D-glu-meso-2-6-diaminopimeloyl-D-ala-D-ala  (cytosol_0)
   Genes: (fig|588581.3.peg.2654) or (fig|588581.3.peg.2653)

6. UDP N acetyl D glucosamine N acetyl alpha D muramyloyl L Ala gamma D Glu L Lys D Ala D Ala diphosphoundecaprenol 4 beta N acetylglucosaminlytransferase, EC 2.4.1.227
   UDP-N-acetylglucosamine + MurAc(oyl-L-Ala-D-gamma-Glu-L-Lys-D-Ala-D-Ala)-diphospho- undecaprenol <=> UDP + Undecaprenyl-diphospho-N-acetylmuramoyl-(N-acetylglucosamine)-L-alanyl-gamma-D-glutamyl-L-lysyl-D-alanyl-D-alanine  (cytosol_0)
   Genes: (fig|588581.3.peg.2654) or (fig|588581.3.peg.2653)

7. Undecaprenyl diphospho N acetylmuramoyl N acetylglucosamine L alanyl gamma D glutamyl L lysyl D alanyl D alanine ammonia ligase ADP forming, EC 6.3.5.-
   ATP + NH3 + Undecaprenyl-diphospho-N-acetylmuramoyl-(N-acetylglucosamine)-L-alanyl-gamma-D-glutamyl-L-lysyl-D-alanyl-D-alanine => ADP + Phosphate + H+ + Undecaprenyl-diphospho-N-acetylmuramoyl-(N-acetylglucosamine)-L-alanyl-D-isoglutaminyl-L-lysyl-D-alanyl-D-alanine  (cytosol_0)
   Genes: fig|588581.3.peg.682